Tetrahydrobiopterin metabolism in Salmonella enterica subsp enterica serovar Typhi str CT18
Subsystem of AGORA2 Salmonella enterica subsp enterica serovar Typhi str CT18, a genome-scale metabolic model of Salmonella enterica subsp enterica serovar Typhi str CT18, version 2.01. It holds 3 reactions and 2 genes.

- 6,7-dihydrobiopterin + H+ + NADH -> NAD+ + 5,6,7,8-tetrahydrobiopterin in the cytosol. 6, 7-Dihydropteridine Reductase (EC 1.5.1.34), encoded by STY0620.
- GTP + H2O -> 7,8-dihydroneopterin 3-triphosphate(4-) + Formate + H+ in the cytosol. GTP Cyclohydrolase I (EC 3.5.4.16), encoded by 220341.7.2453_1.peg.
- 6,7-dihydrobiopterin + H+ + NADPH -> NADP+ + 5,6,7,8-tetrahydrobiopterin in the cytosol. NADPH:6, 7-Dihydropteridine Oxidoreductase Ec:1.5.1.34, encoded by STY0620.

Genes: STY0620, 220341.7.2453_1.peg